Gut microbiome atlas model msp_0383: beta-Alanine metabolism
Organism: Dialister succinatiphilus (metagenomic species pangenome msp_0383)
5 reactions.
The model file names no subsystems; reactions are grouped by the subsystem or pathway that their identifiers have in BiGG, VMH, KEGG or MetaCyc, so a group may be only a fragment of its pathway.

1. L-Aspartate 1-carboxy-lyase (rxn00346), EC 4.1.1.11, 4.1.1.15
   L-Aspartate + H+ → CO2 + beta-Alanine  (cytosol)

2. 3-Aminopropanoate:2-oxoglutarate aminotransferase (rxn00657), EC 2.6.1.19, 2.6.1.55
   2-Oxoglutarate + beta-Alanine ⇌ L-Glutamate + 3-Oxopropanoate  (cytosol)

3. (R)-Pantoate:beta-alanine ligase (AMP-forming) (rxn01791), EC 6.3.2.1
   ATP + beta-Alanine + Pantoate → PPi + AMP + PAN  (cytosol)

4. beta-Aminopropion aldehyde:NAD+ oxidoreductase (rxn00653), EC 1.2.1.3
   H2O + NAD + 3-Aminopropanal → NADH + 2 H+ + beta-Alanine  (cytosol)

5. Propanoyl-CoA:(acceptor) 2,3-oxidoreductase (rxn00673), EC 1.3.99.3
   Acrylyl-CoA + FADH2 → FAD + Propionyl-CoA  (cytosol)